A KEGG organism pathway
Organism: Photorhabdus laumondii subsp. laumondii TTO1 (Prokaryotes > Bacteria > Enterobacteria > Photorhabdus)
The steps and any description are KEGG's general ones. This genome's genes are matched to them by orthology.

Reaction sequence 1
Step 1: Sulfate => Adenylyl sulfate. ATP + Sulfate <=> Diphosphate + Adenylyl sulfate (R00529, EC 2.7.7.4). Catalysed by sulfate adenylyltransferase subunit 1: cysN (plu0710); sulfate adenylyltransferase subunit 2: cysD (plu0709).
Step 2: Adenylyl sulfate => 3'-Phosphoadenylyl sulfate. ATP + Adenylyl sulfate <=> ADP + 3'-Phosphoadenylyl sulfate (R00509, EC 2.7.1.25). Catalysed by adenylylsulfate kinase: cysC (plu0711).
Step 3: 3'-Phosphoadenylyl sulfate => Sulfite. Thioredoxin + 3'-Phosphoadenylyl sulfate <=> Thioredoxin disulfide + Sulfite + Adenosine 3',5'-bisphosphate (R02021, EC 1.8.4.8). Catalysed by phosphoadenosine phosphosulfate reductase: cysH (plu0705).
Step 4: Sulfite => Hydrogen sulfide. Hydrogen sulfide + 3 NADP+ + 3 H2O <=> Sulfite + 3 NADPH + 3 H+ (R00858, EC 1.8.1.2). Catalysed by sulfite reductase (NADPH) flavoprotein alpha-component: cysJ (plu0703); sulfite reductase (NADPH) hemoprotein beta-component: cysI (plu0704).

Further reactions
- Hydrogen sulfide => L-Cysteine. O-Acetyl-L-serine + Hydrogen sulfide <=> L-Cysteine + Acetate (R00897, EC 2.5.1.47). Catalysed by cysteine synthase: cysK (plu1395), unnamed protein product (plu3861).

Name of this pathway: Sulfur cycle - Photorhabdus laumondii subsp. laumondii TTO1
KEGG pathway plu01320
Class: Pathway map

Sulfur is one of the six most common chemical elements CHNOPS that constitute living organisms. This map shows a biogeochemical cycle of sulfur compounds and how different microorganisms are responsible for chemical transformations under different environments including atmospheric, hydrospheric and lithospheric environments. Details of chemical reactions and responsible enzymes are shown in map00920 for Sulfur metabolism. Here chemical transformations are represented by KEGG modules, including sulfur reduction from elemental sulfur to hydrogen sulfide by sulfur-reducing bacteria and archaea, sulfide oxidation from hydrogen sulfide to elemental sulfur by sulfur-oxidizing phototrophs, sulfur oxidataion from thiosulfate to sulfate by sulfur-oxidizing chemotrophs, dissimilatory sulfate reduction by sulfate-reducing bacteria and archaea, and assimilatory sulfate reduction by both prokaryotes and eukaryotes excluding animals.

Modules complete in this genome
- Cysteine biosynthesis, serine => cysteine (M00021)
- Assimilatory sulfate reduction, sulfate => H2S (M00176)
